Hepatic triacylglycerol lipase (gene LIPC, UniProt P11150, HMDBP00226, locus 15q21-q23); also called HL, Hepatic lipase, Lipase member C (part 28 of 28)

Organism: Homo sapiens

Associated metabolites
TG(22:5(7Z,10Z,13Z,16Z,19Z)/22:0/22:5(7Z,10Z,13Z,16Z,19Z)); TG(22:5(7Z,10Z,13Z,16Z,19Z)/22:0/22:6(4Z,7Z,10Z,13Z,16Z,19Z)); TG(22:5(7Z,10Z,13Z,16Z,19Z)/22:0/O-18:0); TG(22:5(7Z,10Z,13Z,16Z,19Z)/24:0/22:5(7Z,10Z,13Z,16Z,19Z)); TG(22:5(7Z,10Z,13Z,16Z,19Z)/24:0/22:6(4Z,7Z,10Z,13Z,16Z,19Z)); TG(22:5(7Z,10Z,13Z,16Z,19Z)/24:0/O-18:0); TG(22:5(7Z,10Z,13Z,16Z,19Z)/14:1(9Z)/22:5(7Z,10Z,13Z,16Z,19Z)); TG(22:5(7Z,10Z,13Z,16Z,19Z)/14:1(9Z)/22:6(4Z,7Z,10Z,13Z,16Z,19Z)); TG(22:5(7Z,10Z,13Z,16Z,19Z)/14:1(9Z)/O-18:0); TG(22:5(7Z,10Z,13Z,16Z,19Z)/16:1(9Z)/22:5(7Z,10Z,13Z,16Z,19Z)); TG(22:5(7Z,10Z,13Z,16Z,19Z)/16:1(9Z)/22:6(4Z,7Z,10Z,13Z,16Z,19Z)); TG(22:5(7Z,10Z,13Z,16Z,19Z)/16:1(9Z)/O-18:0); TG(22:5(7Z,10Z,13Z,16Z,19Z)/18:1(11Z)/22:5(7Z,10Z,13Z,16Z,19Z)); TG(22:5(7Z,10Z,13Z,16Z,19Z)/18:1(11Z)/22:6(4Z,7Z,10Z,13Z,16Z,19Z)); TG(22:5(7Z,10Z,13Z,16Z,19Z)/18:1(11Z)/O-18:0); TG(22:5(7Z,10Z,13Z,16Z,19Z)/18:1(9Z)/O-18:0); TG(22:5(7Z,10Z,13Z,16Z,19Z)/20:1(11Z)/22:5(7Z,10Z,13Z,16Z,19Z)); TG(22:5(7Z,10Z,13Z,16Z,19Z)/20:1(11Z)/22:6(4Z,7Z,10Z,13Z,16Z,19Z)); TG(22:5(7Z,10Z,13Z,16Z,19Z)/20:1(11Z)/O-18:0); TG(22:5(7Z,10Z,13Z,16Z,19Z)/20:3(5Z,8Z,11Z)/22:5(7Z,10Z,13Z,16Z,19Z)); TG(22:5(7Z,10Z,13Z,16Z,19Z)/20:3(5Z,8Z,11Z)/22:6(4Z,7Z,10Z,13Z,16Z,19Z)); TG(22:5(7Z,10Z,13Z,16Z,19Z)/20:3(5Z,8Z,11Z)/O-18:0); TG(22:5(7Z,10Z,13Z,16Z,19Z)/22:1(13Z)/22:5(7Z,10Z,13Z,16Z,19Z)); TG(22:5(7Z,10Z,13Z,16Z,19Z)/22:1(13Z)/22:6(4Z,7Z,10Z,13Z,16Z,19Z)); TG(22:5(7Z,10Z,13Z,16Z,19Z)/22:1(13Z)/O-18:0); TG(22:5(7Z,10Z,13Z,16Z,19Z)/24:1(15Z)/22:5(7Z,10Z,13Z,16Z,19Z)); TG(22:5(7Z,10Z,13Z,16Z,19Z)/24:1(15Z)/22:6(4Z,7Z,10Z,13Z,16Z,19Z)); TG(22:5(7Z,10Z,13Z,16Z,19Z)/24:1(15Z)/O-18:0); TG(22:5(7Z,10Z,13Z,16Z,19Z)/18:2(9Z,12Z)/O-18:0); TG(22:5(7Z,10Z,13Z,16Z,19Z)/18:3(6Z,9Z,12Z)/22:5(7Z,10Z,13Z,16Z,19Z)); TG(22:5(7Z,10Z,13Z,16Z,19Z)/18:3(6Z,9Z,12Z)/22:6(4Z,7Z,10Z,13Z,16Z,19Z)); TG(22:5(7Z,10Z,13Z,16Z,19Z)/18:3(6Z,9Z,12Z)/O-18:0); TG(22:5(7Z,10Z,13Z,16Z,19Z)/20:2n6/22:5(7Z,10Z,13Z,16Z,19Z)); TG(22:5(7Z,10Z,13Z,16Z,19Z)/20:2n6/22:6(4Z,7Z,10Z,13Z,16Z,19Z)); TG(22:5(7Z,10Z,13Z,16Z,19Z)/20:2n6/O-18:0); TG(22:5(7Z,10Z,13Z,16Z,19Z)/20:3n6/22:5(7Z,10Z,13Z,16Z,19Z)); TG(22:5(7Z,10Z,13Z,16Z,19Z)/20:3n6/22:6(4Z,7Z,10Z,13Z,16Z,19Z)); TG(22:5(7Z,10Z,13Z,16Z,19Z)/20:3n6/O-18:0); TG(22:5(7Z,10Z,13Z,16Z,19Z)/20:4(5Z,8Z,11Z,14Z)/O-18:0); TG(22:5(7Z,10Z,13Z,16Z,19Z)/22:2(13Z,16Z)/22:5(7Z,10Z,13Z,16Z,19Z)); TG(22:5(7Z,10Z,13Z,16Z,19Z)/22:2(13Z,16Z)/22:6(4Z,7Z,10Z,13Z,16Z,19Z)); TG(22:5(7Z,10Z,13Z,16Z,19Z)/22:2(13Z,16Z)/O-18:0); TG(22:5(7Z,10Z,13Z,16Z,19Z)/22:4(7Z,10Z,13Z,16Z)/22:5(7Z,10Z,13Z,16Z,19Z)); TG(22:5(7Z,10Z,13Z,16Z,19Z)/22:4(7Z,10Z,13Z,16Z)/22:6(4Z,7Z,10Z,13Z,16Z,19Z)); TG(22:5(7Z,10Z,13Z,16Z,19Z)/22:4(7Z,10Z,13Z,16Z)/O-18:0); TG(22:5(7Z,10Z,13Z,16Z,19Z)/22:5(4Z,7Z,10Z,13Z,16Z)/22:5(7Z,10Z,13Z,16Z,19Z)); TG(22:5(7Z,10Z,13Z,16Z,19Z)/22:5(4Z,7Z,10Z,13Z,16Z)/22:6(4Z,7Z,10Z,13Z,16Z,19Z)); TG(22:5(7Z,10Z,13Z,16Z,19Z)/22:5(4Z,7Z,10Z,13Z,16Z)/O-18:0); TG(22:5(7Z,10Z,13Z,16Z,19Z)/18:3(9Z,12Z,15Z)/O-18:0); TG(22:5(7Z,10Z,13Z,16Z,19Z)/18:4(6Z,9Z,12Z,15Z)/22:5(7Z,10Z,13Z,16Z,19Z)); TG(22:5(7Z,10Z,13Z,16Z,19Z)/18:4(6Z,9Z,12Z,15Z)/22:6(4Z,7Z,10Z,13Z,16Z,19Z)); TG(22:5(7Z,10Z,13Z,16Z,19Z)/18:4(6Z,9Z,12Z,15Z)/O-18:0); TG(22:5(7Z,10Z,13Z,16Z,19Z)/20:4(8Z,11Z,14Z,17Z)/22:5(7Z,10Z,13Z,16Z,19Z)); TG(22:5(7Z,10Z,13Z,16Z,19Z)/20:4(8Z,11Z,14Z,17Z)/22:6(4Z,7Z,10Z,13Z,16Z,19Z)); TG(22:5(7Z,10Z,13Z,16Z,19Z)/20:4(8Z,11Z,14Z,17Z)/O-18:0); TG(22:5(7Z,10Z,13Z,16Z,19Z)/20:5(5Z,8Z,11Z,14Z,17Z)/O-18:0); TG(22:5(7Z,10Z,13Z,16Z,19Z)/22:5(7Z,10Z,13Z,16Z,19Z)/22:5(7Z,10Z,13Z,16Z,19Z)); TG(22:5(7Z,10Z,13Z,16Z,19Z)/22:5(7Z,10Z,13Z,16Z,19Z)/O-18:0); TG(22:5(7Z,10Z,13Z,16Z,19Z)/22:6(4Z,7Z,10Z,13Z,16Z,19Z)/22:5(7Z,10Z,13Z,16Z,19Z)); TG(22:5(7Z,10Z,13Z,16Z,19Z)/22:6(4Z,7Z,10Z,13Z,16Z,19Z)/22:6(4Z,7Z,10Z,13Z,16Z,19Z)); TG(22:5(7Z,10Z,13Z,16Z,19Z)/22:6(4Z,7Z,10Z,13Z,16Z,19Z)/O-18:0); TG(22:5(7Z,10Z,13Z,16Z,19Z)/O-18:0/22:5(7Z,10Z,13Z,16Z,19Z)); TG(22:5(7Z,10Z,13Z,16Z,19Z)/O-18:0/22:6(4Z,7Z,10Z,13Z,16Z,19Z)); TG(22:6(4Z,7Z,10Z,13Z,16Z,19Z)/14:0/22:6(4Z,7Z,10Z,13Z,16Z,19Z)); TG(22:6(4Z,7Z,10Z,13Z,16Z,19Z)/14:0/O-18:0); TG(22:6(4Z,7Z,10Z,13Z,16Z,19Z)/15:0/22:6(4Z,7Z,10Z,13Z,16Z,19Z)); TG(22:6(4Z,7Z,10Z,13Z,16Z,19Z)/15:0/O-18:0); TG(22:6(4Z,7Z,10Z,13Z,16Z,19Z)/16:0/22:6(4Z,7Z,10Z,13Z,16Z,19Z)); TG(22:6(4Z,7Z,10Z,13Z,16Z,19Z)/16:0/O-18:0); TG(22:6(4Z,7Z,10Z,13Z,16Z,19Z)/18:0/O-18:0); TG(22:6(4Z,7Z,10Z,13Z,16Z,19Z)/20:0/22:6(4Z,7Z,10Z,13Z,16Z,19Z)); TG(22:6(4Z,7Z,10Z,13Z,16Z,19Z)/20:0/O-18:0); TG(22:6(4Z,7Z,10Z,13Z,16Z,19Z)/22:0/22:6(4Z,7Z,10Z,13Z,16Z,19Z)); TG(22:6(4Z,7Z,10Z,13Z,16Z,19Z)/22:0/O-18:0); TG(22:6(4Z,7Z,10Z,13Z,16Z,19Z)/24:0/22:6(4Z,7Z,10Z,13Z,16Z,19Z)); TG(22:6(4Z,7Z,10Z,13Z,16Z,19Z)/24:0/O-18:0); TG(22:6(4Z,7Z,10Z,13Z,16Z,19Z)/14:1(9Z)/22:6(4Z,7Z,10Z,13Z,16Z,19Z)); TG(22:6(4Z,7Z,10Z,13Z,16Z,19Z)/14:1(9Z)/O-18:0); TG(22:6(4Z,7Z,10Z,13Z,16Z,19Z)/16:1(9Z)/O-18:0); TG(22:6(4Z,7Z,10Z,13Z,16Z,19Z)/18:1(11Z)/22:6(4Z,7Z,10Z,13Z,16Z,19Z)); TG(22:6(4Z,7Z,10Z,13Z,16Z,19Z)/18:1(11Z)/O-18:0); TG(22:6(4Z,7Z,10Z,13Z,16Z,19Z)/18:1(9Z)/22:6(4Z,7Z,10Z,13Z,16Z,19Z)); TG(22:6(4Z,7Z,10Z,13Z,16Z,19Z)/18:1(9Z)/O-18:0); TG(22:6(4Z,7Z,10Z,13Z,16Z,19Z)/20:1(11Z)/22:6(4Z,7Z,10Z,13Z,16Z,19Z)); TG(22:6(4Z,7Z,10Z,13Z,16Z,19Z)/20:1(11Z)/O-18:0); TG(22:6(4Z,7Z,10Z,13Z,16Z,19Z)/20:3(5Z,8Z,11Z)/22:6(4Z,7Z,10Z,13Z,16Z,19Z)); TG(22:6(4Z,7Z,10Z,13Z,16Z,19Z)/20:3(5Z,8Z,11Z)/O-18:0); TG(22:6(4Z,7Z,10Z,13Z,16Z,19Z)/22:1(13Z)/22:6(4Z,7Z,10Z,13Z,16Z,19Z)); TG(22:6(4Z,7Z,10Z,13Z,16Z,19Z)/22:1(13Z)/O-18:0); TG(22:6(4Z,7Z,10Z,13Z,16Z,19Z)/24:1(15Z)/22:6(4Z,7Z,10Z,13Z,16Z,19Z)); TG(22:6(4Z,7Z,10Z,13Z,16Z,19Z)/24:1(15Z)/O-18:0); TG(22:6(4Z,7Z,10Z,13Z,16Z,19Z)/18:2(9Z,12Z)/O-18:0); TG(22:6(4Z,7Z,10Z,13Z,16Z,19Z)/18:3(6Z,9Z,12Z)/22:6(4Z,7Z,10Z,13Z,16Z,19Z)); TG(22:6(4Z,7Z,10Z,13Z,16Z,19Z)/18:3(6Z,9Z,12Z)/O-18:0); TG(22:6(4Z,7Z,10Z,13Z,16Z,19Z)/20:2n6/22:6(4Z,7Z,10Z,13Z,16Z,19Z)); TG(22:6(4Z,7Z,10Z,13Z,16Z,19Z)/20:2n6/O-18:0); TG(22:6(4Z,7Z,10Z,13Z,16Z,19Z)/20:3n6/22:6(4Z,7Z,10Z,13Z,16Z,19Z)); TG(22:6(4Z,7Z,10Z,13Z,16Z,19Z)/20:3n6/O-18:0); TG(22:6(4Z,7Z,10Z,13Z,16Z,19Z)/20:4(5Z,8Z,11Z,14Z)/O-18:0); TG(22:6(4Z,7Z,10Z,13Z,16Z,19Z)/22:2(13Z,16Z)/22:6(4Z,7Z,10Z,13Z,16Z,19Z)); TG(22:6(4Z,7Z,10Z,13Z,16Z,19Z)/22:2(13Z,16Z)/O-18:0); TG(22:6(4Z,7Z,10Z,13Z,16Z,19Z)/22:4(7Z,10Z,13Z,16Z)/22:6(4Z,7Z,10Z,13Z,16Z,19Z)); TG(22:6(4Z,7Z,10Z,13Z,16Z,19Z)/22:4(7Z,10Z,13Z,16Z)/O-18:0); TG(22:6(4Z,7Z,10Z,13Z,16Z,19Z)/22:5(4Z,7Z,10Z,13Z,16Z)/22:6(4Z,7Z,10Z,13Z,16Z,19Z)); TG(22:6(4Z,7Z,10Z,13Z,16Z,19Z)/22:5(4Z,7Z,10Z,13Z,16Z)/O-18:0); TG(22:6(4Z,7Z,10Z,13Z,16Z,19Z)/18:3(9Z,12Z,15Z)/O-18:0); TG(22:6(4Z,7Z,10Z,13Z,16Z,19Z)/18:4(6Z,9Z,12Z,15Z)/22:6(4Z,7Z,10Z,13Z,16Z,19Z)); TG(22:6(4Z,7Z,10Z,13Z,16Z,19Z)/18:4(6Z,9Z,12Z,15Z)/O-18:0); TG(22:6(4Z,7Z,10Z,13Z,16Z,19Z)/20:4(8Z,11Z,14Z,17Z)/22:6(4Z,7Z,10Z,13Z,16Z,19Z)); TG(22:6(4Z,7Z,10Z,13Z,16Z,19Z)/20:4(8Z,11Z,14Z,17Z)/O-18:0); TG(22:6(4Z,7Z,10Z,13Z,16Z,19Z)/20:5(5Z,8Z,11Z,14Z,17Z)/O-18:0); TG(22:6(4Z,7Z,10Z,13Z,16Z,19Z)/22:5(7Z,10Z,13Z,16Z,19Z)/O-18:0); TG(22:6(4Z,7Z,10Z,13Z,16Z,19Z)/22:6(4Z,7Z,10Z,13Z,16Z,19Z)/O-18:0); TG(22:6(4Z,7Z,10Z,13Z,16Z,19Z)/O-18:0/22:6(4Z,7Z,10Z,13Z,16Z,19Z)); DG(14:0/0:0/14:0); DG(14:0/0:0/15:0); DG(14:0/0:0/16:0); DG(14:0/0:0/18:0); DG(14:0/0:0/20:0); DG(14:0/0:0/22:0); DG(14:0/0:0/24:0); DG(14:0/0:0/14:1n5); DG(14:0/0:0/16:1n7); DG(14:0/0:0/18:1n7); DG(14:0/0:0/18:1n9); DG(14:0/0:0/20:1n9); DG(14:0/0:0/20:3n9); DG(14:0/0:0/22:1n9); DG(14:0/0:0/24:1n9); DG(14:0/0:0/18:2n6); DG(14:0/0:0/18:3n6); DG(14:0/0:0/20:2n6); DG(14:0/0:0/20:3n6); DG(14:0/0:0/20:4n6); DG(14:0/0:0/22:2n6); DG(14:0/0:0/22:4n6); DG(14:0/0:0/22:5n6); DG(14:0/0:0/18:3n3); DG(14:0/0:0/18:4n3); DG(14:0/0:0/20:4n3); DG(14:0/0:0/20:5n3); DG(14:0/0:0/22:5n3); DG(14:0/0:0/22:6n3); DG(15:0/0:0/15:0); DG(15:0/0:0/16:0); DG(15:0/0:0/18:0); DG(15:0/0:0/20:0); DG(15:0/0:0/22:0); DG(15:0/0:0/24:0); DG(15:0/0:0/14:1n5); DG(15:0/0:0/16:1n7); DG(15:0/0:0/18:1n7); DG(15:0/0:0/18:1n9); DG(15:0/0:0/20:1n9); DG(15:0/0:0/20:3n9); DG(15:0/0:0/22:1n9); DG(15:0/0:0/24:1n9); DG(15:0/0:0/18:2n6); DG(15:0/0:0/18:3n6); DG(15:0/0:0/20:2n6); DG(15:0/0:0/20:3n6); DG(15:0/0:0/20:4n6); DG(15:0/0:0/22:2n6); DG(15:0/0:0/22:4n6); DG(15:0/0:0/22:5n6); DG(15:0/0:0/18:3n3); DG(15:0/0:0/18:4n3); DG(15:0/0:0/20:4n3); DG(15:0/0:0/20:5n3); DG(15:0/0:0/22:5n3); DG(15:0/0:0/22:6n3); DG(16:0/0:0/18:0); DG(16:0/0:0/20:0); DG(16:0/0:0/22:0); DG(16:0/0:0/24:0); DG(16:0/0:0/14:1n5); DG(16:0/0:0/16:1n7); DG(16:0/0:0/18:1n7); DG(16:0/0:0/18:1n9); DG(16:0/0:0/20:1n9); DG(16:0/0:0/20:3n9); DG(16:0/0:0/22:1n9); DG(16:0/0:0/24:1n9); DG(16:0/0:0/18:2n6); DG(16:0/0:0/18:3n6); DG(16:0/0:0/20:2n6); DG(16:0/0:0/20:3n6); DG(16:0/0:0/20:4n6); DG(16:0/0:0/22:2n6); DG(16:0/0:0/22:4n6); DG(16:0/0:0/22:5n6); DG(16:0/0:0/18:3n3); DG(16:0/0:0/18:4n3); DG(16:0/0:0/20:4n3); DG(16:0/0:0/20:5n3); DG(16:0/0:0/22:5n3); DG(16:0/0:0/22:6n3); DG(18:0/0:0/18:0); DG(18:0/0:0/20:0); DG(18:0/0:0/22:0); DG(18:0/0:0/24:0); DG(18:0/0:0/14:1n5); DG(18:0/0:0/16:1n7); DG(18:0/0:0/18:1n7); DG(18:0/0:0/18:1n9); DG(18:0/0:0/20:1n9); DG(18:0/0:0/20:3n9); DG(18:0/0:0/22:1n9); DG(18:0/0:0/24:1n9); DG(18:0/0:0/18:2n6); DG(18:0/0:0/18:3n6); DG(18:0/0:0/20:2n6); DG(18:0/0:0/20:3n6); DG(18:0/0:0/20:4n6); DG(18:0/0:0/22:2n6); DG(18:0/0:0/22:4n6); DG(18:0/0:0/22:5n6); DG(18:0/0:0/18:3n3); DG(18:0/0:0/18:4n3); DG(18:0/0:0/20:4n3); DG(18:0/0:0/20:5n3); DG(18:0/0:0/22:5n3); DG(18:0/0:0/22:6n3); DG(20:0/0:0/20:0); DG(20:0/0:0/22:0); DG(20:0/0:0/24:0); DG(20:0/0:0/14:1n5); DG(20:0/0:0/16:1n7); DG(20:0/0:0/18:1n7); DG(20:0/0:0/18:1n9); DG(20:0/0:0/20:1n9); DG(20:0/0:0/20:3n9); DG(20:0/0:0/22:1n9); DG(20:0/0:0/24:1n9); DG(20:0/0:0/18:2n6); DG(20:0/0:0/18:3n6); DG(20:0/0:0/20:2n6); DG(20:0/0:0/20:3n6); DG(20:0/0:0/20:4n6); DG(20:0/0:0/22:2n6); DG(20:0/0:0/22:4n6); DG(20:0/0:0/22:5n6); DG(20:0/0:0/18:3n3); DG(20:0/0:0/18:4n3); DG(20:0/0:0/20:4n3); DG(20:0/0:0/20:5n3); DG(20:0/0:0/22:5n3); DG(20:0/0:0/22:6n3); DG(22:0/0:0/22:0); DG(22:0/0:0/24:0); DG(22:0/0:0/14:1n5); DG(22:0/0:0/16:1n7); DG(22:0/0:0/18:1n7); DG(22:0/0:0/18:1n9); DG(22:0/0:0/20:1n9); DG(22:0/0:0/20:3n9); DG(22:0/0:0/22:1n9); DG(22:0/0:0/24:1n9); DG(22:0/0:0/18:2n6); DG(22:0/0:0/18:3n6); DG(22:0/0:0/20:2n6); DG(22:0/0:0/20:3n6); DG(22:0/0:0/20:4n6); DG(22:0/0:0/22:2n6); DG(22:0/0:0/22:4n6); DG(22:0/0:0/22:5n6); DG(22:0/0:0/18:3n3); DG(22:0/0:0/18:4n3); DG(22:0/0:0/20:4n3); DG(22:0/0:0/20:5n3); DG(22:0/0:0/22:5n3); DG(22:0/0:0/22:6n3); DG(24:0/0:0/24:0); DG(24:0/0:0/14:1n5); DG(24:0/0:0/16:1n7); DG(24:0/0:0/18:1n7); DG(24:0/0:0/18:1n9); DG(24:0/0:0/20:1n9); DG(24:0/0:0/20:3n9); DG(24:0/0:0/22:1n9); DG(24:0/0:0/24:1n9); DG(24:0/0:0/18:2n6); DG(24:0/0:0/18:3n6); DG(24:0/0:0/20:2n6); DG(24:0/0:0/20:3n6); DG(24:0/0:0/20:4n6); DG(24:0/0:0/22:2n6); DG(24:0/0:0/22:4n6); DG(24:0/0:0/22:5n6); DG(24:0/0:0/18:3n3); DG(24:0/0:0/18:4n3); DG(24:0/0:0/20:4n3); DG(24:0/0:0/20:5n3); DG(24:0/0:0/22:5n3); DG(24:0/0:0/22:6n3); DG(14:1n5/0:0/14:1n5); DG(14:1n5/0:0/16:1n7); DG(14:1n5/0:0/18:1n7); DG(14:1n5/0:0/18:1n9); DG(14:1n5/0:0/20:1n9); DG(14:1n5/0:0/20:3n9); DG(14:1n5/0:0/22:1n9); DG(14:1n5/0:0/24:1n9); DG(14:1n5/0:0/18:2n6); DG(14:1n5/0:0/18:3n6); DG(14:1n5/0:0/20:2n6); DG(14:1n5/0:0/20:3n6); DG(14:1n5/0:0/20:4n6); DG(14:1n5/0:0/22:2n6); DG(14:1n5/0:0/22:4n6); DG(14:1n5/0:0/22:5n6); DG(14:1n5/0:0/18:3n3); DG(14:1n5/0:0/18:4n3); DG(14:1n5/0:0/20:4n3); DG(14:1n5/0:0/20:5n3); DG(14:1n5/0:0/22:5n3); DG(14:1n5/0:0/22:6n3); DG(16:1n7/0:0/16:1n7); DG(16:1n7/0:0/18:1n7); DG(16:1n7/0:0/18:1n9); DG(16:1n7/0:0/20:1n9); DG(16:1n7/0:0/20:3n9); DG(16:1n7/0:0/22:1n9); DG(16:1n7/0:0/24:1n9); DG(16:1n7/0:0/18:2n6); DG(16:1n7/0:0/18:3n6); DG(16:1n7/0:0/20:2n6); DG(16:1n7/0:0/20:3n6); DG(16:1n7/0:0/20:4n6); DG(16:1n7/0:0/22:2n6); DG(16:1n7/0:0/22:4n6); DG(16:1n7/0:0/22:5n6); DG(16:1n7/0:0/18:3n3); DG(16:1n7/0:0/18:4n3); DG(16:1n7/0:0/20:4n3); DG(16:1n7/0:0/20:5n3); DG(16:1n7/0:0/22:5n3); DG(16:1n7/0:0/22:6n3); DG(18:1n7/0:0/18:1n7); DG(18:1n7/0:0/18:1n9); DG(18:1n7/0:0/20:1n9); DG(18:1n7/0:0/20:3n9); DG(18:1n7/0:0/22:1n9); DG(18:1n7/0:0/24:1n9); DG(18:1n7/0:0/18:2n6); DG(18:1n7/0:0/18:3n6); DG(18:1n7/0:0/20:2n6); DG(18:1n7/0:0/20:3n6); DG(18:1n7/0:0/20:4n6); DG(18:1n7/0:0/22:2n6); DG(18:1n7/0:0/22:4n6); DG(18:1n7/0:0/22:5n6); DG(18:1n7/0:0/18:3n3); DG(18:1n7/0:0/18:4n3); DG(18:1n7/0:0/20:4n3); DG(18:1n7/0:0/20:5n3); DG(18:1n7/0:0/22:5n3); DG(18:1n7/0:0/22:6n3); DG(18:1n9/0:0/18:1n9); DG(18:1n9/0:0/20:1n9); DG(18:1n9/0:0/20:3n9); DG(18:1n9/0:0/22:1n9); DG(18:1n9/0:0/24:1n9); DG(18:1n9/0:0/18:2n6); DG(18:1n9/0:0/18:3n6); DG(18:1n9/0:0/20:2n6); DG(18:1n9/0:0/20:3n6); DG(18:1n9/0:0/20:4n6); DG(18:1n9/0:0/22:2n6); DG(18:1n9/0:0/22:4n6); DG(18:1n9/0:0/22:5n6); DG(18:1n9/0:0/18:3n3); DG(18:1n9/0:0/18:4n3); DG(18:1n9/0:0/20:4n3); DG(18:1n9/0:0/20:5n3); DG(18:1n9/0:0/22:5n3); DG(18:1n9/0:0/22:6n3); DG(20:1n9/0:0/20:1n9); DG(20:1n9/0:0/20:3n9); DG(20:1n9/0:0/22:1n9); DG(20:1n9/0:0/24:1n9); DG(20:1n9/0:0/18:2n6); DG(20:1n9/0:0/18:3n6); DG(20:1n9/0:0/20:2n6); DG(20:1n9/0:0/20:3n6); DG(20:1n9/0:0/20:4n6); DG(20:1n9/0:0/22:2n6); DG(20:1n9/0:0/22:4n6); DG(20:1n9/0:0/22:5n6); DG(20:1n9/0:0/18:3n3); DG(20:1n9/0:0/18:4n3); DG(20:1n9/0:0/20:4n3); DG(20:1n9/0:0/20:5n3); DG(20:1n9/0:0/22:5n3); DG(20:1n9/0:0/22:6n3); DG(20:3n9/0:0/20:3n9); DG(20:3n9/0:0/22:1n9); DG(20:3n9/0:0/24:1n9); DG(20:3n9/0:0/18:2n6); DG(20:3n9/0:0/18:3n6); DG(20:3n9/0:0/20:2n6); DG(20:3n9/0:0/20:3n6); DG(20:3n9/0:0/20:4n6); DG(20:3n9/0:0/22:2n6); DG(20:3n9/0:0/22:4n6); DG(20:3n9/0:0/22:5n6); DG(20:3n9/0:0/18:3n3); DG(20:3n9/0:0/18:4n3); DG(20:3n9/0:0/20:4n3); DG(20:3n9/0:0/20:5n3); DG(20:3n9/0:0/22:5n3); DG(20:3n9/0:0/22:6n3); DG(22:1n9/0:0/22:1n9); DG(22:1n9/0:0/24:1n9); DG(22:1n9/0:0/18:2n6); DG(22:1n9/0:0/18:3n6); DG(22:1n9/0:0/20:2n6); DG(22:1n9/0:0/20:3n6); DG(22:1n9/0:0/20:4n6); DG(22:1n9/0:0/22:2n6); DG(22:1n9/0:0/22:4n6); DG(22:1n9/0:0/22:5n6); DG(22:1n9/0:0/18:3n3); DG(22:1n9/0:0/18:4n3); DG(22:1n9/0:0/20:4n3); DG(22:1n9/0:0/20:5n3); DG(22:1n9/0:0/22:5n3); DG(22:1n9/0:0/22:6n3); DG(24:1n9/0:0/24:1n9); DG(24:1n9/0:0/18:2n6); DG(24:1n9/0:0/18:3n6); DG(24:1n9/0:0/20:2n6); DG(24:1n9/0:0/20:3n6); DG(24:1n9/0:0/20:4n6); DG(24:1n9/0:0/22:2n6); DG(24:1n9/0:0/22:4n6); DG(24:1n9/0:0/22:5n6); DG(24:1n9/0:0/18:3n3); DG(24:1n9/0:0/18:4n3); DG(24:1n9/0:0/20:4n3); DG(24:1n9/0:0/20:5n3); DG(24:1n9/0:0/22:5n3); DG(24:1n9/0:0/22:6n3); DG(18:2n6/0:0/18:2n6); DG(18:2n6/0:0/18:3n6); DG(18:2n6/0:0/20:2n6); DG(18:2n6/0:0/20:3n6); DG(18:2n6/0:0/20:4n6); DG(18:2n6/0:0/22:2n6); DG(18:2n6/0:0/22:4n6); DG(18:2n6/0:0/22:5n6); DG(18:2n6/0:0/18:3n3); DG(18:2n6/0:0/18:4n3); DG(18:2n6/0:0/20:4n3); DG(18:2n6/0:0/20:5n3); DG(18:2n6/0:0/22:5n3); DG(18:2n6/0:0/22:6n3); DG(18:3n6/0:0/18:3n6); DG(18:3n6/0:0/20:2n6); DG(18:3n6/0:0/20:3n6); DG(18:3n6/0:0/20:4n6); DG(18:3n6/0:0/22:2n6); DG(18:3n6/0:0/22:4n6); DG(18:3n6/0:0/22:5n6); DG(18:3n6/0:0/18:3n3); DG(18:3n6/0:0/18:4n3); DG(18:3n6/0:0/20:4n3); DG(18:3n6/0:0/20:5n3); DG(18:3n6/0:0/22:5n3); DG(18:3n6/0:0/22:6n3); DG(20:2n6/0:0/20:2n6); DG(20:2n6/0:0/20:3n6); DG(20:2n6/0:0/20:4n6); DG(20:2n6/0:0/22:2n6); DG(20:2n6/0:0/22:4n6); DG(20:2n6/0:0/22:5n6); DG(20:2n6/0:0/18:3n3); DG(20:2n6/0:0/18:4n3); DG(20:2n6/0:0/20:4n3); DG(20:2n6/0:0/20:5n3); DG(20:2n6/0:0/22:5n3); DG(20:2n6/0:0/22:6n3); DG(20:3n6/0:0/20:3n6); DG(20:3n6/0:0/20:4n6); DG(20:3n6/0:0/22:2n6); DG(20:3n6/0:0/22:4n6); DG(20:3n6/0:0/22:5n6); DG(20:3n6/0:0/18:3n3); DG(20:3n6/0:0/18:4n3); DG(20:3n6/0:0/20:4n3); DG(20:3n6/0:0/20:5n3); DG(20:3n6/0:0/22:5n3); DG(20:3n6/0:0/22:6n3); DG(20:4n6/0:0/20:4n6); DG(20:4n6/0:0/22:2n6); DG(20:4n6/0:0/22:4n6); DG(20:4n6/0:0/22:5n6); DG(20:4n6/0:0/18:3n3); DG(20:4n6/0:0/18:4n3); DG(20:4n6/0:0/20:4n3); DG(20:4n6/0:0/20:5n3); DG(20:4n6/0:0/22:5n3); DG(20:4n6/0:0/22:6n3); DG(22:2n6/0:0/22:2n6); DG(22:2n6/0:0/22:4n6); DG(22:2n6/0:0/22:5n6); DG(22:2n6/0:0/18:3n3); DG(22:2n6/0:0/18:4n3); DG(22:2n6/0:0/20:4n3); DG(22:2n6/0:0/20:5n3); DG(22:2n6/0:0/22:5n3); DG(22:2n6/0:0/22:6n3); DG(22:4n6/0:0/22:4n6); DG(22:4n6/0:0/22:5n6); DG(22:4n6/0:0/18:3n3); DG(22:4n6/0:0/18:4n3); DG(22:4n6/0:0/20:4n3); DG(22:4n6/0:0/20:5n3); DG(22:4n6/0:0/22:5n3); DG(22:4n6/0:0/22:6n3); DG(22:5n6/0:0/22:5n6); DG(22:5n6/0:0/18:3n3); DG(22:5n6/0:0/18:4n3); DG(22:5n6/0:0/20:4n3); DG(22:5n6/0:0/20:5n3); DG(22:5n6/0:0/22:5n3); DG(22:5n6/0:0/22:6n3); DG(18:3n3/0:0/18:3n3); DG(18:3n3/0:0/18:4n3); DG(18:3n3/0:0/20:4n3); DG(18:3n3/0:0/20:5n3); DG(18:3n3/0:0/22:5n3); DG(18:3n3/0:0/22:6n3); DG(18:4n3/0:0/18:4n3); DG(18:4n3/0:0/20:4n3); DG(18:4n3/0:0/20:5n3); DG(18:4n3/0:0/22:5n3); DG(18:4n3/0:0/22:6n3); DG(20:4n3/0:0/20:4n3); DG(20:4n3/0:0/20:5n3); DG(20:4n3/0:0/22:5n3); DG(20:4n3/0:0/22:6n3); DG(20:5n3/0:0/20:5n3); DG(20:5n3/0:0/22:5n3); DG(20:5n3/0:0/22:6n3); DG(22:5n3/0:0/22:5n3); DG(22:5n3/0:0/22:6n3); DG(22:6n3/0:0/22:6n3); Diacylglycerol

Gene Ontology
Biological process: triglyceride catabolic process; fatty acid biosynthetic process; triglyceride homeostasis; cholesterol homeostasis; cholesterol metabolic process; phosphatidylcholine catabolic process; high-density lipoprotein particle remodeling; reverse cholesterol transport; very-low-density lipoprotein particle remodeling; chylomicron remnant clearance; intermediate-density lipoprotein particle remodeling; low-density lipoprotein particle remodeling
Cellular component: extracellular space; high-density lipoprotein particle
Function: hydrolase activity, acting on ester bonds; catalytic activity; hydrolase activity; carboxylesterase activity; triglyceride lipase activity
Molecular function: retinyl-palmitate esterase activity; triglyceride lipase activity; heparin binding; apolipoprotein binding; low-density lipoprotein particle binding; phospholipase activity
Process: metabolic process; primary metabolic process; lipid metabolic process

References
PMID 14702039, PMID 15489334, PMID 12966036, PMID 2839510, PMID 2828141, PMID 2447084, PMID 2605236, PMID 2324091, PMID 10660332, PMID 8865180, PMID 15126514, PMID 18364377, PMID 1301939, PMID 10391209